Lactobacillus algidus DSM 15638 (Tjmoutinho/Lactobacillus): Alanine, aspartate and glutamate metabolism
Organism: Dellaglioa algida
6 reactions and 8 genes.
The model file names no subsystems; reactions are grouped by the subsystem or pathway that their identifiers have in BiGG, VMH, KEGG or MetaCyc, so a group may be only a fragment of its pathway.

reaction | equation | compartment | EC | gene rule | PMID
N-Acetyl-L-aspartate amidohydrolase | H2O + N-Acetyl-L-aspartate <=> Acetate + L-Aspartate | cytosol | 3.5.1.15 | 1423719_._4_._peg_._459 | -
L-aspartate:L-glutamine amido-ligase (AMP-forming) | H2O + ATP + L-Aspartate + L-Glutamine => PPi + AMP + L-Glutamate + 2 H+ + L-Asparagine | cytosol | 6.3.5.4 | 1423719_._4_._peg_._806 | -
L-Glutamate:ammonia ligase (ADP-forming) | ATP + NH3 + L-Glutamate => ADP + Phosphate + L-Glutamine + H+ | cytosol | 6.3.1.2 | 1423719_._4_._peg_._95 | -
L-Aspartate:2-oxoglutarate aminotransferase | 2-Oxoglutarate + L-Aspartate <=> L-Glutamate + Oxaloacetate | cytosol | 2.6.1.1 | 1423719_._4_._peg_._1074 or 1423719_._4_._peg_._605 or 1423719_._4_._peg_._687 | -
L-Asparagine amidohydrolase | H2O + L-Asparagine => NH3 + L-Aspartate | cytosol | 3.5.1.1, 3.5.1.38 | 1423719_._4_._peg_._1224 | -
Carbon-dioxide:ammonia ligase (ADP-forming,carbamate-phosphorylating) | H2O + 2 ATP + CO2 + NH3 <=> 2 ADP + Phosphate + 3 H+ + Carbamoylphosphate | cytosol | 6.3.4.16, 6.3.4.16- | 1423719_._4_._peg_._1419 | -

Genes: 1423719_._4_._peg_._806, 1423719_._4_._peg_._459, 1423719_._4_._peg_._95, 1423719_._4_._peg_._1419, 1423719_._4_._peg_._1074, 1423719_._4_._peg_._605, 1423719_._4_._peg_._687, 1423719_._4_._peg_._1224